One subsystem of 1640515.0 (lanl/friendlyNets), a genome-scale metabolic model of Candidatus Sysuimicrobiota bacterium CSP1-3: 11 reactions and 11 genes.
The model file names no subsystems; reactions are grouped by the subsystem or pathway that their identifiers have in BiGG, VMH, KEGG or MetaCyc, so a group may be only a fragment of its pathway.

- FAD + Octanoyl-CoA + H+ <-> FADH2 + (2E)-Octenoyl-CoA in the cytosol. Octanoyl-CoA:oxygen 2-oxidoreductase (EC 1.3.3.6, 1.3.99.-, 1.3.99.13), encoded by KRT76191.1 or KRT78093.1.
- NAD + (S)-3-Hydroxybutyryl-CoA <-> NADH + H+ + Acetoacetyl-CoA in the cytosol. (S)-3-Hydroxybutanoyl-CoA:NAD+ oxidoreductase (EC 1.1.1.211, 1.1.1.35), encoded by KRT77545.1 or KRT77110.1 or KRT76184.1 or KRT77107.1 or KRT77109.1 or KRT77108.1.
- 2 Acetyl-CoA <-> CoA + Acetoacetyl-CoA in the cytosol. Acetyl-CoA:acetyl-CoA C-acetyltransferase (EC 2.3.1.9), encoded by KRT77111.1 or KRT77284.1 or KRT77111.1 or KRT77284.1.
- Lauroyl-CoA + FAD + H+ <-> (2E)-Dodecenoyl-CoA + FADH2 in the cytosol. Lauroyl-CoA:(acceptor) 2,3-oxidoreductase (EC 1.3.3.6, 1.3.99.-, 1.3.99.13), encoded by KRT76191.1 or KRT78093.1.
- Decanoyl-CoA + FAD + H+ <-> FADH2 + (2E)-Decenoyl-CoA in the cytosol. Decanoyl-CoA:(acceptor) 2,3-oxidoreductase (EC 1.3.3.6, 1.3.99.-, 1.3.99.13), encoded by KRT76191.1 or KRT78093.1.
- Glutaryl-CoA + FAD + H+ -> Crotonyl-CoA + CO2 + FADH2 in the cytosol. Glutaryl-CoA:(acceptor) 2,3-oxidoreductase (decarboxylating) (EC 1.3.99.7), encoded by KRT76191.1 or KRT78093.1 or KRT76948.1.
- Crotonyl-CoA + FADH2 -> Butyryl-CoA + FAD + H+ in the cytosol. Butanoyl-CoA:oxygen 2-oxidoreductase (EC 1.3.3.6, 1.3.8.1, 1.3.99.-), encoded by KRT76191.1 or KRT78093.1.
- (S)-3-Hydroxybutyryl-CoA <-> H2O + Crotonyl-CoA in the cytosol. (S)-3-Hydroxybutanoyl-CoA hydro-lyase (EC 4.2.1.-, 4.2.1.17, 4.2.1.55), encoded by KRT77107.1 or KRT77109.1 or KRT77108.1.
- FAD + H+ + Myristoyl-CoA <-> (2E)-Tetradecenoyl-CoA + FADH2 in the cytosol. Tetradecanoyl-CoA:(acceptor) 2,3-oxidoreductase (EC 1.3.3.6, 1.3.99.-, 1.3.99.13), encoded by KRT76191.1 or KRT78093.1.
- FAD + H+ + Palmitoyl-CoA <-> FADH2 + (2E)-Hexadecenoyl-CoA in the cytosol. Palmitoyl-CoA:oxygen 2-oxidoreductase (EC 1.3.3.6, 1.3.8.9, 1.3.99.-), encoded by KRT76191.1 or KRT78093.1.
- FAD + H+ + Hexanoyl-CoA <-> (2E)-Hexenoyl-CoA + FADH2 in the cytosol. Hexanoyl-CoA:(acceptor) 2,3-oxidoreductase (EC 1.3.3.6, 1.3.8.1, 1.3.99.-), encoded by KRT76191.1 or KRT78093.1.

Subsystem: Fatty Acid Degradation